# Tryptophan metabolism - Paenibacillus sp. S25
KEGG pathway pasb00380
Organism: Paenibacillus sp. S25 (Prokaryotes > Bacteria > Bacilli > Paenibacillus)
Projected from a reference pathway through KEGG orthologs, so not all of it need apply to this organism.
Only part of this genome's gene assignments is listed here.
Class: Metabolism > Amino acid metabolism

[Reactions]
- 3-Hydroxyanthranilate => Cinnavalininate. 2 3-Hydroxyanthranilate + 4 Oxygen <=> Cinnavalininate + 2 Superoxide + 2 Hydrogen peroxide + 2 H+ (R02670, EC 1.11.1.6). Catalysed by catalase: katA (KAI37_02616).
